One subsystem of Lactobacillus hokkaidonensis LOOC260 (Tjmoutinho/Lactobacillus), a genome-scale metabolic model of Paucilactobacillus hokkaidonensis JCM 18461: 4 reactions and 1 gene.
The model file names no subsystems; reactions are grouped by the subsystem or pathway that their identifiers have in BiGG, VMH, KEGG or MetaCyc, so a group may be only a fragment of its pathway.

1. (2S,3S)-3-hydroxy-2-methylbutanoyl-CoA:NAD+ oxidoreductase, EC 1.1.1.178, 1.1.1.35
   NAD + 2-methyl-3-hydroxy-butyryl-CoA <=> NADH + H+ + 2-Methylacetoacetyl-CoA  (cytosol)
   Genes: 1193095_._6_._peg_._1846 or 1193095_._6_._peg_._1846

2. acetyl-CoA:propanoyl-CoA 2-C-acetyltransferase, EC 2.3.1.16, 2.3.1.9
   Acetyl-CoA + Propionyl-CoA => CoA + 2-Methylacetoacetyl-CoA  (cytosol)

3. L-leucine:NAD+ oxidoreductase(deaminating), EC 1.4.1.9
   H2O + NAD + L-Leucine => NADH + NH3 + H+ + 4MOP  (cytosol)

4. (2S,3S)-3-Hydroxy-2-methylbutanoyl-CoA hydro-liase, EC 4.2.1.17
   2-methyl-3-hydroxy-butyryl-CoA => H2O + Tiglyl-CoA  (cytosol)

Subsystem: Valine, leucine and isoleucine degradation